One subsystem of Reduced_model_CF_ZeLa_P2_Bio147 (LewisLabUCSD/iCHO3K), a genome-scale metabolic model of an organism or community that the file does not name: 1278 reactions and 122 genes (part 2 of 8).

165. acyl-CoA oxidase (n-6,C16:3)
   o2 + 4z,7z,10z-hexadecatrienoyl coenzyme a → hydrogen peroxide + (2Z,4Z,7Z,10Z)-hexadecatetraenoyl-CoA  (peroxisome)
   Genes: Acox1

166. 2,4 Dienoyl-CoA reductase (n-6,C16:3)
   proton + nicotinamide adenine dinucleotide phosphate - reduced + (2Z,4Z,7Z,10Z)-hexadecatetraenoyl-CoA ⇌ nicotinamide adenine dinucleotide phosphate + 3z,7z,10z-hexadecatrienoyl coenzyme a  (peroxisome)
   Genes: Decr2 or Pecr

167. Dodecenoyl-CoA isomerase (n-6,C16:3)
   trans,cis,cis-2,7,10-hexadecatrienoyl-coa ⇌ 3z,7z,10z-hexadecatrienoyl coenzyme a  (peroxisome)
   Genes: Eci2 or Ehhadh

168. 2,4-Dienoyl Coenzyme A Reductase (NADPH)
   proton + nicotinamide adenine dinucleotide phosphate - reduced + (2E,4Z,7Z,10Z)-hexadecatetraenoyl-CoA ⇌ nicotinamide adenine dinucleotide phosphate + 3z,7z,10z-hexadecatrienoyl coenzyme a  (peroxisome)
   Genes: Decr2

169. Fatty Acid Beta Oxidation (C16:4->C16:3), Peroxisomal
   proton + nicotinamide adenine dinucleotide phosphate - reduced + (2Z,4Z,7Z,10Z)-hexadecatetraenoyl-CoA → nicotinamide adenine dinucleotide phosphate + 3,7,10-hexadecatrienoyl coenzyme a  (peroxisome)
   Genes: Decr2

170. Isomerization (C16:3), Peroxisomal
   3,7,10-hexadecatrienoyl coenzyme a → 2,7,10-hexadecatrienoyl coenzyme a  (peroxisome)
   Genes: Ehhadh or Eci2

171. Fatty Acid Beta Oxidation (C16:3->C14:2), Peroxisomal
   h2o + coenzyme a + nicotinamide adenine dinucleotide + 2,7,10-hexadecatrienoyl coenzyme a → proton + acetyl-coa + nicotinamide adenine dinucleotide - reduced + cis,cis-myristo-5,8-dienoyl coenzyme a  (peroxisome)
   Genes: Ehhadh and Hsd17b4 and LOC100754813

172. acyl-CoA oxidase (n-6,C14:2)
   o2 + cis,cis-myristo-5,8-dienoyl coenzyme a → hydrogen peroxide + trans-2-cis,cis-5,8-tetradecatrienoyl coenzyme a  (peroxisome)
   Genes: Acox1

173. RE1518X
   flavin adenine dinucleotide oxidized + cis,cis-myristo-5,8-dienoyl coenzyme a ⇌ flavin adenine dinucleotide reduced + trans-2-cis,cis-5,8-tetradecatrienoyl coenzyme a  (peroxisome)
   Genes: Acox1 or Acox3

174. 3-hydroxyacyl-CoA dehydratase (n-6,C14:2)
   h2o + trans-2-cis,cis-5,8-tetradecatrienoyl coenzyme a ⇌ 3(s)-hydroxy-5z,8z-tetradecadienoyl coenzyme a  (peroxisome)
   Genes: Hsd17b4 or Ehhadh

175. 3-hydroxyacyl-CoA dehydrogenase (n-6,C14:2)
   nicotinamide adenine dinucleotide + 3(s)-hydroxy-5z,8z-tetradecadienoyl coenzyme a → proton + nicotinamide adenine dinucleotide - reduced + 3-oxo-cis,cis-5,8-tetradecadienoyl-coa  (peroxisome)
   Genes: Hsd17b4 or Ehhadh

176. acetyl-CoA C-acyltransferase (n-6,C14:2)
   coenzyme a + 3-oxo-cis,cis-5,8-tetradecadienoyl-coa → acetyl-coa + cis,cis-3,6-dodecadienoyl coenzyme a  (peroxisome)
   Genes: LOC100754813 or LOC100753943

177. Dodecenoyl-CoA isomerase (n-6,C14:2)
   (2-trans,6-cis)-dodeca-2,6-dienoyl-CoA ⇌ cis,cis-3,6-dodecadienoyl coenzyme a  (peroxisome)
   Genes: Eci2 or Ehhadh

178. Isomerization (C12:2), Peroxisomal
   cis,cis-3,6-dodecadienoyl coenzyme a → 2,6-dodecadienoyl coenzyme a  (peroxisome)
   Genes: Ehhadh or Eci2

179. Fatty Acid Beta Oxidation (C12:2->C10:1), Peroxisomal
   h2o + coenzyme a + nicotinamide adenine dinucleotide + 2,6-dodecadienoyl coenzyme a → proton + acetyl-coa + nicotinamide adenine dinucleotide - reduced + 4-cis-decenoyl-coa (c10:1 fatty acyl-coa, derived from c18:2)  (peroxisome)
   Genes: Ehhadh and Hsd17b4 and LOC100754813

180. acyl-CoA oxidase (n-6,C10:1)
   o2 + 4-cis-decenoyl-coa (c10:1 fatty acyl-coa, derived from c18:2) → hydrogen peroxide + 2-trans-4-cis-decadienoyl-coa  (peroxisome)
   Genes: Acox1

181. 2,4 Dienoyl-CoA reductase (n-6,C10:1)
   proton + nicotinamide adenine dinucleotide phosphate - reduced + 2-trans-4-cis-decadienoyl-coa ⇌ nicotinamide adenine dinucleotide phosphate + trans-3-decenoyl-CoA  (peroxisome)
   Genes: Decr2 or Pecr

182. Dodecenoyl-CoA isomerase (n-6,C10:1)
   trans-dec-2-enoyl-coa ⇌ trans-3-decenoyl-CoA  (peroxisome)
   Genes: Eci2 or Ehhadh

183. RE1519X
   flavin adenine dinucleotide oxidized + 4-cis-decenoyl-coa (c10:1 fatty acyl-coa, derived from c18:2) ⇌ flavin adenine dinucleotide reduced + 2-trans-4-cis-decadienoyl-coa  (peroxisome)
   Genes: Acox1 or Acox3

184. Acyl Coenzyme A Oxidase
   4-cis-decenoyl-coa (c10:1 fatty acyl-coa, derived from c18:2) → 2 proton + 2-trans-4-cis-decadienoyl-coa  (peroxisome)
   Genes: Acox3 or Acox1

185. Dodecenoyl Coenzyme A Isomerase
   o2 + 2 proton + cis,cis-3,6-dodecadienoyl coenzyme a → hydrogen peroxide + (2-trans,6-cis)-dodeca-2,6-dienoyl-CoA  (peroxisome)
   Genes: Ehhadh or Eci1 or Eci2

186. 3-hydroxyacyl-CoA dehydratase (n-6,C12:2)
   h2o + (2-trans,6-cis)-dodeca-2,6-dienoyl-CoA ⇌ (3s)-3-hydroxydodec-cis-6-enoyl-coa  (peroxisome)
   Genes: Hsd17b4 or Ehhadh

187. 3-hydroxyacyl-CoA dehydrogenase (n-6,C12:1)
   nicotinamide adenine dinucleotide + (3s)-3-hydroxydodec-cis-6-enoyl-coa → proton + nicotinamide adenine dinucleotide - reduced + 3-oxolaur-6-cis-enoyl-coa  (peroxisome)
   Genes: Hsd17b4 or Ehhadh

188. acetyl-CoA C-acyltransferase (n-6,C12:1)
   coenzyme a + 3-oxolaur-6-cis-enoyl-coa → acetyl-coa + 4-cis-decenoyl-coa (c10:1 fatty acyl-coa, derived from c18:2)  (peroxisome)
   Genes: LOC100754813 or LOC100753943

189. Acyl Coenzyme A Oxidase
   o2 + 4z,7z,10z-hexadecatrienoyl coenzyme a → hydrogen peroxide + (2E,4Z,7Z,10Z)-hexadecatetraenoyl-CoA  (peroxisome)
   Genes: Acox3 or Acox1

190. Fatty Acid Beta Oxidation (C18:4->C16:3), Peroxisomal
   h2o + coenzyme a + nicotinamide adenine dinucleotide + (2Z,6Z,9Z,12Z)-octadecatetraenoyl-CoA → proton + acetyl-coa + nicotinamide adenine dinucleotide - reduced + 4,7,10-hexadecatrienoyl coenzyme a  (peroxisome)
   Genes: Ehhadh and Hsd17b4 and (Scp2 or LOC100753943 or LOC100754813)

191. Fatty Acid Beta Oxidation (C16:3->C16:4), Peroxisomal
   o2 + 4,7,10-hexadecatrienoyl coenzyme a → hydrogen peroxide + (2Z,4Z,7Z,10Z)-hexadecatetraenoyl-CoA  (peroxisome)
   Genes: Acox1

192. Acyl Coenzyme A Oxidase
   o2 + c20:4-coa → hydrogen peroxide + 2-trans-cis,cis,cis,cis-4,8,11,14-eicosapentaenoyl coenzyme a  (peroxisome)
   Genes: Acox3 or Acox1

193. 2,4-Dienoyl Coenzyme A Reductase (NADPH)
   proton + nicotinamide adenine dinucleotide phosphate - reduced + 2-trans-cis,cis,cis,cis-4,8,11,14-eicosapentaenoyl coenzyme a ⇌ nicotinamide adenine dinucleotide phosphate + trans-3-cis-8,11,14-eicosatetraenoyl coenzyme a  (peroxisome)
   Genes: Decr2

194. Dodecenoyl Coenzyme A Isomerase
   (2E,8Z,11Z,14Z)-icosatetraenoyl-CoA(4-) ⇌ trans-3-cis-8,11,14-eicosatetraenoyl coenzyme a  (peroxisome)
   Genes: Eci2 or Ehhadh

195. arachidonoyl-CoA:L-carnitine O-arachidonoyltransferase
   c20:4-coa + l-carnitine → coenzyme a + c20:4 carnitine  (peroxisome)
   Genes: Cpt1a and Cpt2

196. Acetyl Coenzyme A C-Acyltransferase
   coenzyme a + 3-oxo-cis-15-tetracosaenoyl-coa → acetyl-coa + Docosenoyl-CoA  (peroxisome)
   Genes: LOC100754813

197. Fatty Acid Beta Oxidation (C22:1->C20:1), Peroxisomal
   h2o + o2 + coenzyme a + nicotinamide adenine dinucleotide + Docosenoyl-CoA → hydrogen peroxide + proton + acetyl-coa + nicotinamide adenine dinucleotide - reduced + 11-eicosenoyl coenzyme a  (peroxisome)
   Genes: Acox1 and Ehhadh and Hsd17b4 and LOC100754813

198. Fatty Acid Beta Xoidation (C20:1->C18:1), Peroxisomal
   h2o + o2 + coenzyme a + nicotinamide adenine dinucleotide + 11-eicosenoyl coenzyme a → hydrogen peroxide + proton + acetyl-coa + nicotinamide adenine dinucleotide - reduced + 9-octadecenoyl coenzyme a  (peroxisome)
   Genes: Acox1 and (Hsd17b4 or Ehhadh) and (Scp2 or LOC100753943 or LOC100754813)

199. acyl-CoA oxidase (n-9,C18:1)
   o2 + 9-octadecenoyl coenzyme a → hydrogen peroxide + (2E,9Z)-octadecadienoyl-CoA(4-)  (peroxisome)
   Genes: Acox1

200. 3-hydroxyacyl-CoA dehydratase (n-9,C18:1)
   h2o + (2E,9Z)-octadecadienoyl-CoA(4-) ⇌ (S)-3-hyroxy-(9Z)-octadecenoyl-CoA  (peroxisome)
   Genes: Hsd17b4 or Ehhadh

201. 3-hydroxyacyl-CoA dehydrogenase (n-9,C18:1)
   nicotinamide adenine dinucleotide + (S)-3-hyroxy-(9Z)-octadecenoyl-CoA → proton + nicotinamide adenine dinucleotide - reduced + 3-oxo-(9Z)-octadecenoyl-CoA  (peroxisome)
   Genes: Hsd17b4 or Ehhadh

202. acetyl-CoA C-acyltransferase (n-9,C18:1)
   coenzyme a + 3-oxo-(9Z)-octadecenoyl-CoA → acetyl-coa + 7z-hexadecenoyl coenzyme a  (peroxisome)
   Genes: LOC100754813

203. acyl-CoA oxidase (n-7,C16:1)
   o2 + 7z-hexadecenoyl coenzyme a → hydrogen peroxide + trans,cis-hexadeca-2,7-dienoyl coenzyme a  (peroxisome)
   Genes: Acox1

204. 3-hydroxyacyl-CoA dehydratase (n-7,C16:1)
   h2o + trans,cis-hexadeca-2,7-dienoyl coenzyme a ⇌ (s)-3-hydroxy-7-hexadecenoyl coenzyme a  (peroxisome)
   Genes: Hsd17b4 or Ehhadh

205. 3-hydroxyacyl-CoA dehydrogenase (n-7,C16:1)
   nicotinamide adenine dinucleotide + (s)-3-hydroxy-7-hexadecenoyl coenzyme a → proton + nicotinamide adenine dinucleotide - reduced + (7Z)-3-oxohexadecenoyl-CoA(4-)  (peroxisome)
   Genes: Hsd17b4 or Ehhadh

206. acetyl-CoA C-acyltransferase (n-7,C16:1)
   coenzyme a + (7Z)-3-oxohexadecenoyl-CoA(4-) → acetyl-coa + (5Z)-tetradecenoyl-CoA(4-)  (peroxisome)
   Genes: LOC100754813

207. Fatty Acid Beta Xoidation (C14:1->C12:1), Peroxisomal
   h2o + o2 + coenzyme a + nicotinamide adenine dinucleotide + (5Z)-tetradecenoyl-CoA(4-) → hydrogen peroxide + proton + acetyl-coa + nicotinamide adenine dinucleotide - reduced + 3Z-dodecenoyl-CoA  (peroxisome)
   Genes: Acox1 and (Ehhadh or Hsd17b4) and LOC100754813

208. Dodecenoyl-CoA isomerase (n-3,C12:1)
   trans-dodec-2-enoyl-coa ⇌ 3Z-dodecenoyl-CoA  (peroxisome)
   Genes: Eci2 or Ehhadh

209. acyl-CoA oxidase (n-5,C14:1)
   o2 + (5Z)-tetradecenoyl-CoA(4-) → hydrogen peroxide + trans,cis-myristo-2,5-dienoyl coenzyme a  (peroxisome)
   Genes: Acox1

210. 3-hydroxyacyl-CoA dehydratase (n-5,C14:1)
   h2o + trans,cis-myristo-2,5-dienoyl coenzyme a ⇌ (3S,5Z)-3-hydroxytetradec-5-enoyl-CoA(4-)  (peroxisome)
   Genes: Hsd17b4 or Ehhadh

211. 3-hydroxyacyl-CoA dehydrogenase (n-5,C14:1)
   nicotinamide adenine dinucleotide + (3S,5Z)-3-hydroxytetradec-5-enoyl-CoA(4-) → proton + nicotinamide adenine dinucleotide - reduced + 3-oxomyrist-5-enoyl coenzyme a  (peroxisome)
   Genes: Hsd17b4 or Ehhadh

212. acetyl-CoA C-acyltransferase (n-5,C14:1)
   coenzyme a + 3-oxomyrist-5-enoyl coenzyme a → acetyl-coa + 3Z-dodecenoyl-CoA  (peroxisome)
   Genes: LOC100754813

213. Enoyl Coenzyme A Hydratase
   h2o + (2E,9Z)-octadecadienoyl-CoA(4-) → (s)-3-hydroxy-11-cis-octadecenoyl coenzyme a  (peroxisome)
   Genes: Ehhadh

214. 3-Hydroxyacyl Coenzyme A Dehydrogenase
   nicotinamide adenine dinucleotide + (s)-3-hydroxy-11-cis-octadecenoyl coenzyme a → proton + nicotinamide adenine dinucleotide - reduced + (11Z)-3-oxooctadecenoyl-CoA  (peroxisome)
   Genes: Hsd17b4 or Ehhadh

215. Acetyl Coenzyme A C-Acyltransferase
   coenzyme a + (11Z)-3-oxooctadecenoyl-CoA → acetyl-coa + hexadec-2-enoyl-CoA  (peroxisome)
   Genes: LOC100754813

216. peroxisomal acyl-CoA thioesterase (C16:1)
   h2o + hexadec-2-enoyl-CoA → proton + coenzyme a + hexadecenoate (n-c16:1) (n-7)  (peroxisome)
   Genes: Them5 or LOC100773433

217. fatty-acid--CoA ligase (n-C16:1)
   coenzyme a + atp c10h12n5o13p3 + hexadecenoate (n-c16:1) (n-7) → diphosphate + amp c10h12n5o7p + hexadec-2-enoyl-CoA  (peroxisome)
   Genes: Acsl1 or Acsl3 or Acsbg1 or Acsl4 or Acsl6 or LOC100772169 or Acsbg2 or Acsl5 or LOC100773414 or Slc27a3

218. RE2913X
   flavin adenine dinucleotide oxidized + hexadec-2-enoyl-CoA ⇌ flavin adenine dinucleotide reduced + trans,cis-hexadeca-2,9-dienoyl coenzyme a  (peroxisome)
   Genes: Acox1 or Acox3

219. Enoyl Coenzyme A Hydratase
   h2o + trans,cis-hexadeca-2,9-dienoyl coenzyme a ⇌ (S)-3-hydroxy-(9Z)-hexadecenoyl-CoA  (peroxisome)
   Genes: Ehhadh

220. 3-Hydroxyacyl Coenzyme A Dehydrogenase
   nicotinamide adenine dinucleotide + (S)-3-hydroxy-(9Z)-hexadecenoyl-CoA ⇌ proton + nicotinamide adenine dinucleotide - reduced + 3-ketopalmitoleoyl-CoA  (peroxisome)
   Genes: Hsd17b4 or Ehhadh

221. peroxisomal acyl-CoA thioesterase (C18:1)
   h2o + 9-octadecenoyl coenzyme a → proton + coenzyme a + octadecenoate (n-c18:1); cis-9-octadecenoate  (peroxisome)
   Genes: Them5 or LOC100773433

222. fatty-acid--CoA ligase (n-C18:1)
   coenzyme a + atp c10h12n5o13p3 + octadecenoate (n-c18:1); cis-9-octadecenoate → diphosphate + amp c10h12n5o7p + 9-octadecenoyl coenzyme a  (peroxisome)
   Genes: Acsl1 or Acsl3 or Acsl4 or Acsl5 or Acsl6 or Acsbg1 or Acsbg2 or LOC100773414

223. acyl-CoA oxidase (n-9,C22:1)
   o2 + Docosenoyl-CoA → hydrogen peroxide + trans,cis-2,13-docosadienoyl-coa  (peroxisome)
   Genes: Acox1

224. 3-hydroxyacyl-CoA dehydratase (n-9,C22:1)
   h2o + trans,cis-2,13-docosadienoyl-coa ⇌ 3(s)-hydroxy-13cis-docosenoyl-coa  (peroxisome)
   Genes: Hsd17b4 or Ehhadh

225. 3-hydroxyacyl-CoA dehydrogenase (n-9,C22:1)
   nicotinamide adenine dinucleotide + 3(s)-hydroxy-13cis-docosenoyl-coa → proton + nicotinamide adenine dinucleotide - reduced + 3-oxo-13cis-docosenoyl-coa  (peroxisome)
   Genes: Hsd17b4 or Ehhadh

226. acetyl-CoA C-acyltransferase (n-9,C22:1)
   coenzyme a + 3-oxo-13cis-docosenoyl-coa → acetyl-coa + cis-13-eicosenoyl-coa  (peroxisome)
   Genes: LOC100754813 or LOC100753943

227. acyl-CoA oxidase (n-9,C20:1)
   o2 + cis-13-eicosenoyl-coa → hydrogen peroxide + trans,cis-2,11-eicosadienoyl-coa  (peroxisome)
   Genes: Acox1

228. 3-hydroxyacyl-CoA dehydratase (n-9,C20:1)
   h2o + trans,cis-2,11-eicosadienoyl-coa ⇌ 3(s)-hydroxy-11-cis-eicosenoyl-coa  (peroxisome)
   Genes: Hsd17b4 or Ehhadh

229. 3-hydroxyacyl-CoA dehydrogenase (n-9,C20:1)
   nicotinamide adenine dinucleotide + 3(s)-hydroxy-11-cis-eicosenoyl-coa → proton + nicotinamide adenine dinucleotide - reduced + (11Z)-3-oxoicosa-11-enoyl-CoA  (peroxisome)
   Genes: Hsd17b4 or Ehhadh

230. acetyl-CoA C-acyltransferase (n-9,C20:1)
   coenzyme a + (11Z)-3-oxoicosa-11-enoyl-CoA → acetyl-coa + 9-octadecenoyl coenzyme a  (peroxisome)
   Genes: LOC100754813 or LOC100753943

231. Acetyl Coenzyme A C-Acyltransferase
   coenzyme a + (11Z)-3-oxoicosa-11-enoyl-CoA → acetyl-coa + octadecenoyl-coa (n-c18:1coa)  (peroxisome)
   Genes: LOC100754813

232. Acyl Coenzyme A Oxidase
   o2 + octadecenoyl-coa (n-c18:1coa) → hydrogen peroxide + (2E,9Z)-octadecadienoyl-CoA(4-)  (peroxisome)
   Genes: Acox3 or Acox1

233. Acetyl Coenzyme A C-Acyltransferase
   coenzyme a + 3-oxo-13cis-docosenoyl-coa → acetyl-coa + 11z-eicosenoyl coenzyme a  (peroxisome)
   Genes: LOC100754813

234. Acyl Coenzyme A Oxidase
   o2 + 11z-eicosenoyl coenzyme a → hydrogen peroxide + trans,cis-2,11-eicosadienoyl-coa  (peroxisome)
   Genes: Acox3 or Acox1

235. Dodecenoyl-CoA isomerase (n-3,C22:5)
   2e,7z,10z,13z,16z-docosapentaenoyl-coa ⇌ (3Z,7Z,10Z,13Z,16Z)-docosapentaenoyl-CoA  (peroxisome)
   Genes: Eci2 or Ehhadh

236. 2,4 Dienoyl-CoA reductase (n-3,C22:5)
   proton + nicotinamide adenine dinucleotide phosphate - reduced + (2Z,4Z,7Z,10Z,13Z,16Z)-docosahexaenoyl-CoA ⇌ nicotinamide adenine dinucleotide phosphate + (3Z,7Z,10Z,13Z,16Z)-docosapentaenoyl-CoA  (peroxisome)
   Genes: Decr2 or Pecr

237. fatty acyl-CoA desaturase (n-C22:4CoA -> n-C22:5CoA)
   o2 + proton + nicotinamide adenine dinucleotide - reduced + adrenyl coenzyme a → 2 h2o + nicotinamide adenine dinucleotide + docosa-4,7,10,13,16-pentaenoyl coenzyme a  (peroxisome)
   Genes: Fads2 or Fads3

238. acyl-CoA oxidase (n-3,C22:5)
   o2 + docosa-4,7,10,13,16-pentaenoyl coenzyme a → hydrogen peroxide + (2Z,4Z,7Z,10Z,13Z,16Z)-docosahexaenoyl-CoA  (peroxisome)
   Genes: Acox1

239. Beta Oxidation of Long Chain Fatty Acid
   h2o + o2 + coenzyme a + nicotinamide adenine dinucleotide + docosa-4,7,10,13,16-pentaenoyl coenzyme a → hydrogen peroxide + proton + acetyl-coa + nicotinamide adenine dinucleotide - reduced + timnodonyl coenzyme a  (peroxisome)
   Genes: Acox1 and (Hsd17b4 or Ehhadh) and (Scp2 or LOC100753943 or LOC100754813) and Decr2

240. acyl-CoA oxidase (n-3,C20:5)
   o2 + timnodonyl coenzyme a → hydrogen peroxide + (2Z,5Z,8Z,11Z,14Z,17Z)-eicosahexaenoyl-CoA  (peroxisome)
   Genes: Acox1

241. 3-hydroxyacyl-CoA dehydratase (n-3,C20:5)
   h2o + (2Z,5Z,8Z,11Z,14Z,17Z)-eicosahexaenoyl-CoA ⇌ (S)-3-hyroxy-(5Z,8Z,11Z,14Z,17Z)-eicosapentaenoyl-CoA  (peroxisome)
   Genes: Hsd17b4 or Ehhadh

242. 3-hydroxyacyl-CoA dehydrogenase (n-3,C20:5)
   nicotinamide adenine dinucleotide + (S)-3-hyroxy-(5Z,8Z,11Z,14Z,17Z)-eicosapentaenoyl-CoA → proton + nicotinamide adenine dinucleotide - reduced + 3-oxo-(5Z,8Z,11Z,14Z,17Z)-eicosapentaenoyl-CoA  (peroxisome)
   Genes: Hsd17b4 or Ehhadh

243. acetyl-CoA C-acyltransferase (n-3,C20:5)
   coenzyme a + 3-oxo-(5Z,8Z,11Z,14Z,17Z)-eicosapentaenoyl-CoA → acetyl-coa + (3z,6z,9z,12z,15z)-octadecapentaenoyl-coa (c18:5 fatty acyl-coa, derived from c20:5)  (peroxisome)
   Genes: LOC100754813 or LOC100753943

244. Dodecenoyl-CoA isomerase (n-3,C18:5)
   (2Z,6Z,9Z,12Z,15Z)-octadecapentenoyl-CoA ⇌ (3z,6z,9z,12z,15z)-octadecapentaenoyl-coa (c18:5 fatty acyl-coa, derived from c20:5)  (peroxisome)
   Genes: Eci2 or Ehhadh

245. Beta oxidation of fatty acid
   h2o + coenzyme a + nicotinamide adenine dinucleotide + (3z,6z,9z,12z,15z)-octadecapentaenoyl-coa (c18:5 fatty acyl-coa, derived from c20:5) → proton + acetyl-coa + nicotinamide adenine dinucleotide - reduced + (4Z,7Z,10Z,13Z)-hexadecatetraenoyl-CoA  (peroxisome)
   Genes: Hsd17b4 or (Ehhadh and Scp2) or LOC100753943 or LOC100754813

246. Beta oxidation of fatty acid
   h2o + o2 + coenzyme a + nicotinamide adenine dinucleotide + timnodonyl coenzyme a → hydrogen peroxide + proton + acetyl-coa + nicotinamide adenine dinucleotide - reduced + (3z,6z,9z,12z,15z)-octadecapentaenoyl-coa (c18:5 fatty acyl-coa, derived from c20:5)  (peroxisome)
   Genes: Acox1 and (Hsd17b4 or Ehhadh) and (Scp2 or LOC100753943 or LOC100754813)

247. Beta Oxidation of Long Chain Fatty Acid
   h2o + coenzyme a + nicotinamide adenine dinucleotide + timnodonyl coenzyme a → proton + acetyl-coa + nicotinamide adenine dinucleotide - reduced + stearidonyl coenzyme a  (peroxisome)
   Genes: (Hsd17b4 or Ehhadh) and (Scp2 or LOC100753943 or LOC100754813)

248. acyl-CoA oxidase (n-3,C18:4)
   o2 + stearidonyl coenzyme a → hydrogen peroxide + (2Z,6Z,9Z,12Z,15Z)-octadecapentenoyl-CoA  (peroxisome)
   Genes: Acox1

249. peroxisomal acyl-CoA thioesterase (C18:4)
   h2o + stearidonyl coenzyme a → proton + coenzyme a + stearidonic acid c18:4, n-3  (peroxisome)
   Genes: Them5 or LOC100773433

250. fatty-acid--CoA ligase (n-C18:4)
   coenzyme a + atp c10h12n5o13p3 + stearidonic acid c18:4, n-3 → diphosphate + amp c10h12n5o7p + stearidonyl coenzyme a  (peroxisome)
   Genes: Acsl1 or Acsl3 or Acsl4 or Acsl5 or Acsl6 or Acsbg1 or Acsbg2 or LOC100773414

251. Beta Oxidation of Long Chain Fatty Acid
   5 h2o + o2 + 5 coenzyme a + 5 nicotinamide adenine dinucleotide + stearidonyl coenzyme a → hydrogen peroxide + 5 proton + 5 acetyl-coa + 5 nicotinamide adenine dinucleotide - reduced + octanoyl-coa (n-c8:0coa)  (peroxisome)
   Genes: (Acox1 and Hsd17b4 and LOC100754813) or (LOC100754813 and Acox1 and Ehhadh) or (Acox1 and LOC100754813 and Ehhadh) or (Hsd17b4 and LOC100754813 and Acox1)

252. acyl-CoA oxidase (n-C8:0)
   o2 + octanoyl-coa (n-c8:0coa) → hydrogen peroxide + (2e)-octenoyl coenzyme a  (peroxisome)
   Genes: Acox1

253. 3-hydroxyacyl-CoA dehydratase (n-C8:0)
   h2o + (2e)-octenoyl coenzyme a ⇌ (s)-3-hydroxyoctanoyl-coa  (peroxisome)
   Genes: Hsd17b4 or Ehhadh

254. 3-hydroxyacyl-CoA dehydrogenase (n-C8:0)
   nicotinamide adenine dinucleotide + (s)-3-hydroxyoctanoyl-coa → proton + nicotinamide adenine dinucleotide - reduced + 3-oxo-octanoyl coenzyme a  (peroxisome)
   Genes: Hsd17b4 or Ehhadh

255. acetyl-CoA C-acyltransferase (n-C8:0)
   coenzyme a + 3-oxo-octanoyl coenzyme a → acetyl-coa + hexanoyl-coa (n-c6:0coa)  (peroxisome)
   Genes: LOC100754813 or LOC100753943

256. acyl-CoA oxidase (n-C6:0)
   o2 + hexanoyl-coa (n-c6:0coa) → hydrogen peroxide + trans-hex-2-enoyl-coa  (peroxisome)
   Genes: Acox1

257. 3-hydroxyacyl-CoA dehydratase (n-C6:0)
   h2o + trans-hex-2-enoyl-coa ⇌ (S)-3-Hydroxyhexanoyl-CoA  (peroxisome)
   Genes: Hsd17b4 or Ehhadh

258. 3-hydroxyacyl-CoA dehydrogenase (n-C6:0)
   nicotinamide adenine dinucleotide + (S)-3-Hydroxyhexanoyl-CoA → proton + nicotinamide adenine dinucleotide - reduced + 3-oxohexanoyl-coa  (peroxisome)
   Genes: Hsd17b4 or Ehhadh

259. acetyl-CoA C-acyltransferase (n-C6:0)
   coenzyme a + 3-oxohexanoyl-coa → acetyl-coa + butanoyl-coa  (peroxisome)
   Genes: LOC100754813 or LOC100753943

260. Butanoyl-CoA:oxygen 2-oxidoreductase
   o2 + butanoyl-coa → hydrogen peroxide + crotonoyl-coa  (peroxisome)
   Genes: Acox1

261. peroxisomal acyl-CoA thioesterase (C8:0)
   h2o + octanoyl-coa (n-c8:0coa) → proton + coenzyme a + octanoate (n-c8:0)  (peroxisome)
   Genes: LOC100761464 or Acot7 or LOC100773433 or LOC100773723

262. fatty-acid--CoA ligase (n-C8:0)
   coenzyme a + atp c10h12n5o13p3 + octanoate (n-c8:0) → diphosphate + amp c10h12n5o7p + octanoyl-coa (n-c8:0coa)  (peroxisome)
   Genes: LOC100767739 or LOC100767354 or Acsm3 or Acsf2

263. Octanoyl-CoA:L-carnitine O-octanoyltransferase EC:2.3.1.137
   l-carnitine + octanoyl-coa (n-c8:0coa) → coenzyme a + octanoyl carnitine  (peroxisome)
   Genes: Crot or Crat

264. Beta oxidation of long chain fatty acid
   h2o + o2 + coenzyme a + nicotinamide adenine dinucleotide + adrenyl coenzyme a → hydrogen peroxide + proton + acetyl-coa + nicotinamide adenine dinucleotide - reduced + c20:4-coa  (peroxisome)
   Genes: Acox1 and (Hsd17b4 or Ehhadh) and (Scp2 or LOC100753943 or LOC100754813)

265. peroxisomal acyl-CoA thioesterase (C22:4), EC 3.1.2.-
   h2o + adrenyl coenzyme a → proton + coenzyme a + adrenic acid; 7z,10z,13z,16z-docosatetraenoic acid  (peroxisome)
   Genes: LOC100761464 or LOC100773433 or Acot11 or Acot13 or Acot9 or Yod1 or Acot6 or LOC100774836

266. fatty-acid--CoA ligase (n-C22:4)
   coenzyme a + atp c10h12n5o13p3 + adrenic acid; 7z,10z,13z,16z-docosatetraenoic acid → diphosphate + adrenyl coenzyme a + amp c10h12n5o7p  (peroxisome)
   Genes: Acsl1 or Acsl3 or Slc27a2 or Slc27a2 or Acsl4 or Acsl6 or LOC100772169 or Acsbg2 or Acsl5 or LOC100773414

267. Dodecenoyl Coenzyme A Isomerase
   trans-dodec-2-enoyl-coa ⇌ (5z)-dodecenoyl-coa  (peroxisome)
   Genes: Ehhadh or Eci1 or Eci2

268. RE2914X
   flavin adenine dinucleotide oxidized + cis-7-tetradecenoyl-CoA ⇌ flavin adenine dinucleotide reduced + trans,cis-myristo-2,7-dienoyl coenzyme a  (peroxisome)
   Genes: Acox1 or Acox3

269. Enoyl Coenzyme A Hydratase
   h2o + trans,cis-myristo-2,7-dienoyl coenzyme a ⇌ (S)-3-hydroxy-(7Z)-tetradecenoyl-CoA  (peroxisome)
   Genes: Ehhadh

270. 3-Hydroxyacyl Coenzyme A Dehydrogenase
   nicotinamide adenine dinucleotide + (S)-3-hydroxy-(7Z)-tetradecenoyl-CoA ⇌ proton + nicotinamide adenine dinucleotide - reduced + 3-oxomyrist-7-enoyl coenzyme a  (peroxisome)
   Genes: Hsd17b4 or Ehhadh

271. 3-hydroxyacyl-CoA dehydrogenase (n-C26:0)
   nicotinamide adenine dinucleotide → proton + nicotinamide adenine dinucleotide - reduced  (peroxisome)
   Genes: Hsd17b4 or Ehhadh

272. Acetate--CoA ligase
   atp c10h12n5o13p3 + 2 proton + acetate → diphosphate + 5-acetylphosphoadenosine  (cytosol)
   Genes: Aacs or Acss2

273. acetyl CoA synthase
   coenzyme a + 5-acetylphosphoadenosine → amp c10h12n5o7p + 2 proton + acetyl-coa  (cytosol)
   Genes: Aacs or Acss2

274. acetyl-CoA carboxylase, EC 6.4.1.2
   atp c10h12n5o13p3 + acetyl-coa + bicarbonate → proton + phosphate + adp c10h12n5o10p2 + malonyl coa c24h33n7o19p3s  (cytosol)
   Genes: Acaca and Acacb

275. fatty-acyl-CoA elongation (n-C20:4CoA)
   3 proton + 2 nicotinamide adenine dinucleotide phosphate - reduced + c20:4-coa + malonyl coa c24h33n7o19p3s → h2o + co2 + 2 nicotinamide adenine dinucleotide phosphate + coenzyme a + adrenyl coenzyme a  (cytosol)
   Genes: (Elovl1 or Elovl2 or Elovl4 or Elovl5) and (Hacd1 or Hacd2 or Hacd3 or Hacd4) and Hsd17b12 and Tecr

276. carnitine O-palmitoyltransferase
   adrenyl coenzyme a + l-carnitine ⇌ coenzyme a + Docosa-4,7,10,13,16-pentaenoyl carnitine  (cytosol)
   Genes: Cpt1c or Cpt1b or Cpt1a

277. transport into the mitochondria (carnitine)
   Docosa-4,7,10,13,16-pentaenoyl carnitine [cytosol] → Docosa-4,7,10,13,16-pentaenoyl carnitine [mitochondrion]
   Genes: Slc25a20

278. carnitine transferase
   coenzyme a + Docosa-4,7,10,13,16-pentaenoyl carnitine → l-carnitine + adrenyl coenzyme a  (mitochondrion)
   Genes: Cpt2

279. acyl-CoA dehydrogenase (n-6,C22:4)
   flavin adenine dinucleotide oxidized + adrenyl coenzyme a → flavin adenine dinucleotide reduced + 2e,7z,10z,13z,16z-docosapentaenoyl-coa  (mitochondrion)
   Genes: Acadvl

280. 3-hydroxyacyl-CoA dehydratase (n-6,C22:4)
   h2o + 2e,7z,10z,13z,16z-docosapentaenoyl-coa ⇌ 3(s)-hydroxy-cis-15-tetracosaenoyl-coa  (mitochondrion)
   Genes: Hadha

281. 3-hydroxyacyl-CoA dehydrogenase (n-6,C22:4)
   nicotinamide adenine dinucleotide + 3(s)-hydroxy-cis-15-tetracosaenoyl-coa → proton + nicotinamide adenine dinucleotide - reduced + 3-oxo-cis-15-tetracosaenoyl-coa  (mitochondrion)
   Genes: Hadha

282. acetyl-CoA C-acyltransferase (n-6,C22:4)
   coenzyme a + 3-oxo-cis-15-tetracosaenoyl-coa → acetyl-coa + c20:4-coa  (mitochondrion)
   Genes: Acaa2 or Hadhb

283. acyl-CoA dehydrogenase (n-6,C20:4)
   flavin adenine dinucleotide oxidized + c20:4-coa → flavin adenine dinucleotide reduced + 2-trans-cis,cis,cis,cis-4,8,11,14-eicosapentaenoyl-coa  (mitochondrion)
   Genes: Acadvl

284. 3-hydroxyacyl-CoA dehydratase (n-6,C20:4)
   h2o + 2-trans-cis,cis,cis,cis-4,8,11,14-eicosapentaenoyl-coa ⇌ (S)-3-hyroxy-(5Z,8Z,11Z,14Z)-eicosatetraenoyl-CoA  (mitochondrion)
   Genes: Hadha

285. 3-hydroxyacyl-CoA dehydrogenase (n-6,C20:4)
   nicotinamide adenine dinucleotide + (S)-3-hyroxy-(5Z,8Z,11Z,14Z)-eicosatetraenoyl-CoA → proton + nicotinamide adenine dinucleotide - reduced + 3-oxo-(5Z,8Z,11Z,14Z)-eicosatetraenoyl-CoA  (mitochondrion)
   Genes: Hadha

286. acetyl-CoA C-acyltransferase (n-6,C20:4)
   coenzyme a + 3-oxo-(5Z,8Z,11Z,14Z)-eicosatetraenoyl-CoA → acetyl-coa + (3Z,6Z,9Z,12Z)-octadecatetraenoyl-CoA  (mitochondrion)
   Genes: Acaa2 or Hadhb

287. Dodecenoyl-CoA isomerase (n-3,C18:4)
   (3Z,6Z,9Z,12Z)-octadecatetraenoyl-CoA ⇌ (2Z,6Z,9Z,12Z)-octadecatetraenoyl-CoA  (mitochondrion)
   Genes: Eci2 or Eci1

288. 3-hydroxyacyl-CoA dehydratase (n-6,C18:3)
   h2o + (2Z,6Z,9Z,12Z)-octadecatetraenoyl-CoA ⇌ (S)-3-hydroxy-(6Z,9Z,12Z,15Z)-ocatadecatetraenoyl-CoA  (mitochondrion)
   Genes: Hadha

289. 3-hydroxyacyl-CoA dehydratase (n-3,C18:4)
   h2o + (2Z,6Z,9Z,12Z,15Z)-octadecapentenoyl-CoA ⇌ (S)-3-hydroxy-(6Z,9Z,12Z,15Z)-ocatadecatetraenoyl-CoA  (mitochondrion)
   Genes: Hadha

290. 3-hydroxyacyl-CoA dehydrogenase (n-6,C18:3)
   nicotinamide adenine dinucleotide + (S)-3-hydroxy-(6Z,9Z,12Z,15Z)-ocatadecatetraenoyl-CoA → proton + nicotinamide adenine dinucleotide - reduced + 3-oxo-(6Z,9Z,12Z,15Z)-ocatadecatetraenoyl-CoA  (mitochondrion)
   Genes: Hadha

291. Fatty Acid Beta Oxidation (C18:4->C16:3), Mitochondrial
   h2o + coenzyme a + nicotinamide adenine dinucleotide + (2Z,6Z,9Z,12Z)-octadecatetraenoyl-CoA → acetyl-coa + proton + nicotinamide adenine dinucleotide - reduced + 4,7,10-hexadecatrienoyl coenzyme a  (mitochondrion)
   Genes: Hadha and Hadhb

292. Fatty Acid Beta Oxidation (C16:3->C16:4), Mitochondrial
   flavin adenine dinucleotide oxidized + 4,7,10-hexadecatrienoyl coenzyme a → flavin adenine dinucleotide reduced + (2Z,4Z,7Z,10Z)-hexadecatetraenoyl-CoA  (mitochondrion)
   Genes: Acadvl or Acadl

293. Beta oxidation of long chain fatty acid
   h2o + coenzyme a + nicotinamide adenine dinucleotide + (3Z,6Z,9Z,12Z)-octadecatetraenoyl-CoA → acetyl-coa + proton + nicotinamide adenine dinucleotide - reduced + 4z,7z,10z-hexadecatrienoyl coenzyme a  (mitochondrion)
   Genes: (Acadl or Acadvl) and Hadha and Hadhb

294. Beta Oxidation of Long Chain Fatty Acid
   9 h2o + 9 coenzyme a + 9 nicotinamide adenine dinucleotide + 5 flavin adenine dinucleotide oxidized + c20:4-coa → 10 acetyl-coa + 9 proton + 9 nicotinamide adenine dinucleotide - reduced + 5 flavin adenine dinucleotide reduced  (mitochondrion)
   Genes: Acads or Acads or Acadm or Acadm

295. Beta oxidation of long chain fatty acid
   h2o + coenzyme a + nicotinamide adenine dinucleotide + flavin adenine dinucleotide oxidized + c20:4-coa → acetyl-coa + proton + nicotinamide adenine dinucleotide - reduced + flavin adenine dinucleotide reduced + (3Z,6Z,9Z,12Z)-octadecatetraenoyl-CoA  (mitochondrion)
   Genes: (Acadvl or Acadl) and Hadha and Hadhb

296. Acyl Coenzyme A Oxidase
   o2 + c20:4-coa → hydrogen peroxide + 2-trans-cis,cis,cis,cis-4,8,11,14-eicosapentaenoyl coenzyme a  (mitochondrion)
   Genes: Acox1

297. 2, 4-Dienoyl Coenzyme A Reductase (NADPH)
   proton + nicotinamide adenine dinucleotide phosphate - reduced + 2-trans-cis,cis,cis,cis-4,8,11,14-eicosapentaenoyl coenzyme a → nicotinamide adenine dinucleotide phosphate + trans-3-cis-8,11,14-eicosatetraenoyl coenzyme a  (mitochondrion)
   Genes: Decr1 or Decr2

298. Dodecenoyl Coenzyme A Isomerase
   trans-3-cis-8,11,14-eicosatetraenoyl coenzyme a → (2E,8Z,11Z,14Z)-icosatetraenoyl-CoA(4-)  (mitochondrion)
   Genes: Ech1 or Eci1 or Eci2

299. 3-hydroxyacyl-CoA dehydratase (n-6,C20:3)
   h2o + (2E,8Z,11Z,14Z)-icosatetraenoyl-CoA(4-) ⇌ 3(s)-hydroxy-dihomo-gama-linolenoyl coenzyme a  (mitochondrion)
   Genes: Hadha

300. 3-hydroxyacyl-CoA dehydrogenase (n-6,C20:3)
   nicotinamide adenine dinucleotide + 3(s)-hydroxy-dihomo-gama-linolenoyl coenzyme a → proton + nicotinamide adenine dinucleotide - reduced + 3-oxo-dihomo-gama-linolenoyl-coa  (mitochondrion)
   Genes: Hadha

301. acetyl-CoA C-acyltransferase (n-6,C20:3)
   coenzyme a + 3-oxo-dihomo-gama-linolenoyl-coa → acetyl-coa + gamma-linolenoyl-coa  (mitochondrion)
   Genes: Acaa2 or Hadhb

302. acyl-CoA dehydrogenase (n-6,C18:3)
   flavin adenine dinucleotide oxidized + gamma-linolenoyl-coa → flavin adenine dinucleotide reduced + (2Z,6Z,9Z,12Z)-octadecatetraenoyl-CoA  (mitochondrion)
   Genes: Acadl or Acadvl or Acad9

303. Beta oxidation of long chain fatty acid
   h2o + coenzyme a + nicotinamide adenine dinucleotide + flavin adenine dinucleotide oxidized + gamma-linolenoyl-coa → acetyl-coa + proton + nicotinamide adenine dinucleotide - reduced + flavin adenine dinucleotide reduced + 4z,7z,10z-hexadecatrienoyl coenzyme a  (mitochondrion)
   Genes: (Acadl or Acadvl) and Hadha and Hadhb

304. Beta Oxidation of Fatty Acid
   5 h2o + 5 coenzyme a + 5 nicotinamide adenine dinucleotide + 2 o2 + gamma-linolenoyl-coa → 5 acetyl-coa + 5 proton + 5 nicotinamide adenine dinucleotide - reduced + 2 hydrogen peroxide + octanoyl-coa (n-c8:0coa)  (mitochondrion)
   Genes: Acadm or Acads

305. Fatty Acid Beta Oxidation (C18:3->C16:3), Mitochondrial
   h2o + coenzyme a + nicotinamide adenine dinucleotide + flavin adenine dinucleotide oxidized + gamma-linolenoyl-coa → acetyl-coa + proton + nicotinamide adenine dinucleotide - reduced + flavin adenine dinucleotide reduced + 4,7,10-hexadecatrienoyl coenzyme a  (mitochondrion)
   Genes: (Acadl or Acadvl) and Hadha and Hadhb

306. Medium-Chain Acyl Coenzyme A Dehydrogenase
   flavin adenine dinucleotide oxidized + gamma-linolenoyl-coa → flavin adenine dinucleotide reduced + 2e,6z,9z,12z-octadecatetraenoyl coenzyme a  (mitochondrion)
   Genes: Acadvl or Acadl or Acadm or Acad9

307. Enoyl Coenzyme A Hydratase
   h2o + 2e,6z,9z,12z-octadecatetraenoyl coenzyme a → (S)-3-hydroxy-(6Z,9Z,12Z,15Z)-ocatadecatetraenoyl-CoA  (mitochondrion)
   Genes: Hadha or Echs1

308. Dodecenoyl-CoA isomerase (n-3,C22:5)
   2e,7z,10z,13z,16z-docosapentaenoyl-coa ⇌ (3Z,7Z,10Z,13Z,16Z)-docosapentaenoyl-CoA  (mitochondrion)
   Genes: Eci2 or Eci1

309. 2,4 Dienoyl-CoA reductase (n-3,C22:5)
   proton + nicotinamide adenine dinucleotide phosphate - reduced + (2Z,4Z,7Z,10Z,13Z,16Z)-docosahexaenoyl-CoA ⇌ nicotinamide adenine dinucleotide phosphate + (3Z,7Z,10Z,13Z,16Z)-docosapentaenoyl-CoA  (mitochondrion)
   Genes: Decr1

310. Beta oxidation of long chain fatty acid
   h2o + coenzyme a + nicotinamide adenine dinucleotide + flavin adenine dinucleotide oxidized + adrenyl coenzyme a → acetyl-coa + proton + nicotinamide adenine dinucleotide - reduced + flavin adenine dinucleotide reduced + c20:4-coa  (mitochondrion)
   Genes: Acadvl and Hadha and Hadhb

311. Enoyl Coenzyme A Hydratase
   10 h2o + 10 coenzyme a + 10 nicotinamide adenine dinucleotide + 6 flavin adenine dinucleotide oxidized + adrenyl coenzyme a → 11 acetyl-coa + 10 proton + 10 nicotinamide adenine dinucleotide - reduced + 6 flavin adenine dinucleotide reduced  (mitochondrion)
   Genes: Hsd17b10 or Acadvl or Acadl or Acadm or Echs1 or Hadhb or Acaa2 or Acad9

312. carnitine transferase
   coenzyme a + Docosa-4,7,10,13,16-pentaenoyl carnitine → l-carnitine + docosa-4,7,10,13,16-pentaenoyl coenzyme a  (mitochondrion)
   Genes: Cpt2

313. acyl-CoA dehydrogenase (n-3,C22:5)
   flavin adenine dinucleotide oxidized + docosa-4,7,10,13,16-pentaenoyl coenzyme a → flavin adenine dinucleotide reduced + (2Z,4Z,7Z,10Z,13Z,16Z)-docosahexaenoyl-CoA  (mitochondrion)
   Genes: Acadvl

314. Beta oxidation of long chain fatty acid
   h2o + coenzyme a + nicotinamide adenine dinucleotide + nicotinamide adenine dinucleotide phosphate - reduced + flavin adenine dinucleotide oxidized + docosa-4,7,10,13,16-pentaenoyl coenzyme a → acetyl-coa + nicotinamide adenine dinucleotide - reduced + nicotinamide adenine dinucleotide phosphate + flavin adenine dinucleotide reduced + c20:4-coa  (mitochondrion)
   Genes: Acadvl and Hadha and Hadhb and Decr1 and (Eci1 or LOC100773350 or Eci2)

315. Beta Oxidation of Fatty Acid
   2 h2o + 2 coenzyme a + 2 nicotinamide adenine dinucleotide + docosa-4,7,10,13,16-pentaenoyl coenzyme a → 2 acetyl-coa + 2 proton + 2 nicotinamide adenine dinucleotide - reduced + gamma-linolenoyl-coa  (mitochondrion)
   Genes: Acadm or Acads

316. Beta Oxidation of Long Chain Fatty Acid
   h2o + coenzyme a + nicotinamide adenine dinucleotide + o2 + docosa-4,7,10,13,16-pentaenoyl coenzyme a → acetyl-coa + proton + nicotinamide adenine dinucleotide - reduced + hydrogen peroxide + timnodonyl coenzyme a  (mitochondrion)
   Genes: Acads or Acadm

317. acyl-CoA dehydrogenase (n-3,C20:5)
   flavin adenine dinucleotide oxidized + timnodonyl coenzyme a → flavin adenine dinucleotide reduced + (2Z,5Z,8Z,11Z,14Z,17Z)-eicosahexaenoyl-CoA  (mitochondrion)
   Genes: Acadvl

318. 3-hydroxyacyl-CoA dehydratase (n-3,C20:5)
   h2o + (2Z,5Z,8Z,11Z,14Z,17Z)-eicosahexaenoyl-CoA ⇌ (S)-3-hyroxy-(5Z,8Z,11Z,14Z,17Z)-eicosapentaenoyl-CoA  (mitochondrion)
   Genes: Hadha

319. 3-hydroxyacyl-CoA dehydrogenase (n-3,C20:5)
   nicotinamide adenine dinucleotide + (S)-3-hyroxy-(5Z,8Z,11Z,14Z,17Z)-eicosapentaenoyl-CoA → proton + nicotinamide adenine dinucleotide - reduced + 3-oxo-(5Z,8Z,11Z,14Z,17Z)-eicosapentaenoyl-CoA  (mitochondrion)
   Genes: Hadha

320. acetyl-CoA C-acyltransferase (n-3,C20:5)
   coenzyme a + 3-oxo-(5Z,8Z,11Z,14Z,17Z)-eicosapentaenoyl-CoA → acetyl-coa + (3z,6z,9z,12z,15z)-octadecapentaenoyl-coa (c18:5 fatty acyl-coa, derived from c20:5)  (mitochondrion)
   Genes: Acaa2 or Hadhb

321. Dodecenoyl-CoA isomerase (n-3,C18:5)
   (2Z,6Z,9Z,12Z,15Z)-octadecapentenoyl-CoA ⇌ (3z,6z,9z,12z,15z)-octadecapentaenoyl-coa (c18:5 fatty acyl-coa, derived from c20:5)  (mitochondrion)
   Genes: Eci2 or Eci1

322. Beta Oxidation of Fatty Acid
   h2o + coenzyme a + nicotinamide adenine dinucleotide + timnodonyl coenzyme a → acetyl-coa + proton + nicotinamide adenine dinucleotide - reduced + stearidonyl coenzyme a  (mitochondrion)
   Genes: Acadm or Acads

323. acyl-CoA dehydrogenase (n-3,C18:4)
   flavin adenine dinucleotide oxidized + stearidonyl coenzyme a → flavin adenine dinucleotide reduced + (2Z,6Z,9Z,12Z,15Z)-octadecapentenoyl-CoA  (mitochondrion)
   Genes: Acadl or Acadvl or Acad9

324. Fatty Acid Beta Oxidation (C18:4->C16:4), Mitochondrial
   h2o + coenzyme a + nicotinamide adenine dinucleotide + flavin adenine dinucleotide oxidized + stearidonyl coenzyme a → acetyl-coa + proton + nicotinamide adenine dinucleotide - reduced + flavin adenine dinucleotide reduced + (4Z,7Z,10Z,13Z)-hexadecatetraenoyl-CoA  (mitochondrion)
   Genes: (Acadl or Acadvl) and Hadha and Hadhb

325. Beta Oxidation of Fatty Acid
   5 h2o + 5 coenzyme a + 5 nicotinamide adenine dinucleotide + flavin adenine dinucleotide oxidized + stearidonyl coenzyme a → 5 acetyl-coa + 5 proton + 5 nicotinamide adenine dinucleotide - reduced + flavin adenine dinucleotide reduced + octanoyl-coa (n-c8:0coa)  (mitochondrion)
   Genes: Acadm or Acads

Subsystem: FATTY ACID METABOLISM